PR_RA_Cellulose (itsamit/BovineGut): Biosynthesis of unsaturated fatty acids
Organism: an organism or community that the file does not name
10 reactions and 1 gene.
The model file names no subsystems; reactions are grouped by the subsystem or pathway that their identifiers have in BiGG, VMH, KEGG or MetaCyc, so a group may be only a fragment of its pathway.

1. rxn11713 (rxn11713_c0pr), EC 3.1.2.2
   alpha-Linolenoyl-CoA + H2O ⇌ Linolenate + CoA + 2 H+  (c0pr)
   Genes: fig|6666666.670881.peg.667

2. rxn11714 (rxn11714_c0pr), EC 3.1.2.2
   (5Z,8Z,11Z,14Z,17Z)-Icosapentaenoyl-CoA + H2O ⇌ Eicosapentaenoic acid + CoA + 2 H+  (c0pr)
   Genes: fig|6666666.670881.peg.667

3. Linoleoyl-CoA hydrolase (rxn11712_c0pr), EC 3.1.2.-, 3.1.2.2
   Linoleoyl-CoA + H2O ⇌ Linoleate + CoA + 2 H+  (c0pr)
   Genes: fig|6666666.670881.peg.667

4. Oleoyl-CoA hydrolase (rxn11711_c0pr), EC 3.1.2.-, 3.1.2.2
   Oleoyl-CoA + H2O ⇌ Oleate + CoA + 2 H+  (c0pr)
   Genes: fig|6666666.670881.peg.667

5. rxn11718 (rxn11718_c0pr), EC 3.1.2.2
   Arachidonyl-CoA + H2O ⇌ Arachidonate + CoA + 2 H+  (c0pr)
   Genes: fig|6666666.670881.peg.667

6. Icosanoyl-CoA hydrolase (rxn11710_c0pr), EC 3.1.2.2
   Icosanoyl-CoA + H2O ⇌ Arachidic acid + CoA + 2 H+  (c0pr)
   Genes: fig|6666666.670881.peg.667

7. rxn11715 (rxn11715_c0pr), EC 3.1.2.2
   (4Z,7Z,10Z,13Z,16Z,19Z)-Docosahexaenoyl-CoA + H2O ⇌ Docosahexaenoic acid + CoA + 2 H+  (c0pr)
   Genes: fig|6666666.670881.peg.667

8. Stearoyl CoA hydrolase (rxn08444_c0pr), EC 3.1.2.2
   H2O + strcoa ⇌ ocdca + CoA + H+  (c0pr)
   Genes: fig|6666666.670881.peg.667

9. rxn11717 (rxn11717_c0pr), EC 3.1.2.2
   8,11,14-Icosatrienoyl-CoA + H2O ⇌ 8,11,14-Icosatrienoate + CoA + 2 H+  (c0pr)
   Genes: fig|6666666.670881.peg.667

10. rxn11716 (rxn11716_c0pr), EC 3.1.2.2
   gamma-Linolenoyl-CoA + H2O ⇌ Gamolenic acid + CoA + 2 H+  (c0pr)
   Genes: fig|6666666.670881.peg.667